# Cardiolipin Biosynthesis CL(16:0/18:2(9Z,12Z)/18:1(9Z)/18:2(9Z,11Z)) (SMP0280899)

Organism: Mus musculus
Category: Metabolite Pathway / Metabolic

## Summary
Cardiolipin (CL) is an important component of the inner mitochondrial membrane where it constitutes about 20% of the total lipid composition. It is essential for the optimal function of numerous enzymes that are involved in mitochondrial energy metabolism (Wikipedia). Cardiolipin biosynthesis occurs mainly in the mitochondria, but there also exists an alternative synthesis route for CDP-diacylglycerol that takes place in the endoplasmic reticulum. This second route may supplement this pathway. All membrane-localized enzymes are coloured dark green in the image. First, dihydroxyacetone phosphate (or glycerone phosphate) from glycolysis is used by the cytosolic enzyme glycerol-3-phosphate dehydrogenase [NAD(+)] to synthesize sn-glycerol 3-phosphate. Second, the mitochondrial outer membrane enzyme glycerol-3-phosphate acyltransferase esterifies an acyl-group to the sn-1 position of sn-glycerol 3-phosphate to form 1-acyl-sn-glycerol 3-phosphate (lysophosphatidic acid or LPA). Third, the enzyme 1-acyl-sn-glycerol-3-phosphate acyltransferase converts LPA into phosphatidic acid (PA or 1,2-diacyl-sn-glycerol 3-phosphate) by esterifying an acyl-group to the sn-2 position of the glycerol backbone. PA is then transferred to the inner mitochondrial membrane to continue cardiolipin synthesis. Fourth, magnesium-dependent phosphatidate cytidylyltransferase catalyzes the conversion of PA into CDP-diacylglycerol. Fifth, CDP-diacylglycerol--glycerol-3-phosphate 3-phosphatidyltransferase synthesizes phosphatidylglycerophosphate (PGP). Sixth, phosphatidylglycerophosphatase and protein-tyrosine phosphatase dephosphorylates PGP to form phosphatidylglycerol (PG). Last, cardiolipin synthase catalyzes the synthesis of cardiolipin by transferring a phosphatidyl group from a second CDP-diacylglycerol to PG. It requires a divalent metal cation cofactor.

## References
PMID 3027100, PMID 3755721, PMID 3015943, PMID 1721057, PMID 16682971, PMID 16141072